2-Oxocarboxylic acid metabolism - Pseudomonas aeruginosa PAO1-VE13
KEGG pathway paev01210
Organism: Pseudomonas aeruginosa PAO1-VE13 (Prokaryotes > Bacteria > other Gammaproteobacteria > Pseudomonas)
Derived from the reference map by orthology, which does not show that the pathway is active here.
Class: Pathway map

[Valine/isoleucine biosynthesis, pyruvate => valine / 2-oxobutanoate => isoleucine (module M00019, complete in this genome)]
(1) Pyruvate => (S)-2-Acetolactate. (S)-2-Acetolactate + CO2 <=> 2 Pyruvate (R00226, EC 2.2.1.6). Catalysed by acetolactate synthase I/II/III large subunit: N297_1458, N297_2099, N297_3629, N297_4312, ilvB (N297_4859); acetolactate synthase I/III small subunit: ilvN (N297_4858).
(2) (S)-2-Acetolactate <=> 3-Hydroxy-3-methyl-2-oxobutanoic acid (R05071, EC 1.1.1.86). Catalysed by ketol-acid reductoisomerase: ilvC (N297_4857).
(3) 3-Hydroxy-3-methyl-2-oxobutanoic acid => (R)-2,3-Dihydroxy-3-methylbutanoate. (R)-2,3-Dihydroxy-3-methylbutanoate + NADP+ <=> 3-Hydroxy-3-methyl-2-oxobutanoic acid + NADPH + H+ (R04440, EC 1.1.1.86). Catalysed by ketol-acid reductoisomerase: ilvC.
- Alternative to steps 2-3: (S)-2-Acetolactate => (R)-2,3-Dihydroxy-3-methylbutanoate. (R)-2,3-Dihydroxy-3-methylbutanoate + NADP+ <=> (S)-2-Acetolactate + NADPH + H+ (R04439, EC 1.1.1.86). Catalysed by ketol-acid reductoisomerase: ilvC.
(4) (R)-2,3-Dihydroxy-3-methylbutanoate => 3-Methyl-2-oxobutanoic acid. (R)-2,3-Dihydroxy-3-methylbutanoate <=> 3-Methyl-2-oxobutanoic acid + H2O (R04441, EC 4.2.1.9). Catalysed by dihydroxy-acid dehydratase: ilvD (N297_362).
(5) 3-Methyl-2-oxobutanoic acid <=> L-Valine. L-Valine + 2-Oxoglutarate <=> 3-Methyl-2-oxobutanoic acid + L-Glutamate (R01214, EC 2.6.1.42). Catalysed by branched-chain amino acid aminotransferase: ilvE (N297_5186).
(6) New starting compound: 2-Oxobutanoate => (S)-2-Aceto-2-hydroxybutanoate. Pyruvate + 2-Oxobutanoate <=> (S)-2-Aceto-2-hydroxybutanoate + CO2 (R08648, EC 2.2.1.6). Catalysed by acetolactate synthase I/II/III large subunit: N297_1458, N297_2099, N297_3629, N297_4312, ilvB; acetolactate synthase I/III small subunit: ilvN.
(7) (S)-2-Aceto-2-hydroxybutanoate <=> (R)-3-Hydroxy-3-methyl-2-oxopentanoate (R05069, EC 1.1.1.86). Catalysed by ketol-acid reductoisomerase: ilvC.
(8) (R)-3-Hydroxy-3-methyl-2-oxopentanoate => (R)-2,3-Dihydroxy-3-methylpentanoate. (R)-2,3-Dihydroxy-3-methylpentanoate + NADP+ <=> (R)-3-Hydroxy-3-methyl-2-oxopentanoate + NADPH + H+ (R05068, EC 1.1.1.86). Catalysed by ketol-acid reductoisomerase: ilvC.
(9) (R)-2,3-Dihydroxy-3-methylpentanoate => (S)-3-Methyl-2-oxopentanoic acid. (R)-2,3-Dihydroxy-3-methylpentanoate <=> (S)-3-Methyl-2-oxopentanoic acid + H2O (R05070, EC 4.2.1.9). Catalysed by dihydroxy-acid dehydratase: ilvD.
(10) (S)-3-Methyl-2-oxopentanoic acid <=> L-Isoleucine. L-Isoleucine + 2-Oxoglutarate <=> (S)-3-Methyl-2-oxopentanoic acid + L-Glutamate (R02199, EC 2.6.1.42). Catalysed by branched-chain amino acid aminotransferase: ilvE.

[Citrate cycle, first carbon oxidation, oxaloacetate => 2-oxoglutarate (module M00010, complete in this genome)]
(1) Oxaloacetate + Acetyl-CoA => Citrate. Citrate + CoA <=> Acetyl-CoA + H2O + Oxaloacetate (R00351, EC 2.3.3.1, 2.3.3.5). Catalysed by citrate synthase: gltA (N297_1625); 2-methylcitrate synthase: N297_822.
(2) Citrate => Isocitrate. Citrate <=> cis-Aconitate + H2O (R01325, EC 4.2.1.3). Catalysed by aconitate hydratase 2 / 2-methylisocitrate dehydratase: acnB (N297_1835); aconitate hydratase A / 2-methylisocitrate dehydratase: acnA (N297_1606). Then: Isocitrate <=> cis-Aconitate + H2O (R01900, EC 4.2.1.3). Catalysed by aconitate hydratase 2 / 2-methylisocitrate dehydratase: acnB; aconitate hydratase A / 2-methylisocitrate dehydratase: acnA. Alternatively: Citrate <=> Isocitrate (R01324, EC 4.2.1.3). Catalysed by aconitate hydratase 2 / 2-methylisocitrate dehydratase: acnB; aconitate hydratase A / 2-methylisocitrate dehydratase: acnA.
(3) Isocitrate => 2-Oxoglutarate. Isocitrate + NADP+ <=> Oxalosuccinate + NADPH + H+ (R01899, EC 1.1.1.42). Catalysed by isocitrate dehydrogenase: icd (N297_2703), N297_2704. Then: Oxalosuccinate <=> 2-Oxoglutarate + CO2 (R00268, EC 1.1.1.42). Catalysed by isocitrate dehydrogenase: icd, N297_2704. Alternatively: Isocitrate + NADP+ <=> 2-Oxoglutarate + CO2 + NADPH + H+ (R00267, EC 1.1.1.42). Catalysed by isocitrate dehydrogenase: icd, N297_2704.

[Ornithine biosynthesis, glutamate => ornithine (module M00028, complete in this genome)]
(1) L-Glutamate => N-Acetyl-L-glutamate. Acetyl-CoA + L-Glutamate <=> CoA + N-Acetyl-L-glutamate (R00259, EC 2.3.1.1). Catalysed by glutamate N-acetyltransferase / amino-acid N-acetyltransferase: argJ (N297_4547); amino-acid N-acetyltransferase: argA (N297_5382); N-acetylglutamate synthase: N297_4680.
(2) N-Acetyl-L-glutamate => N-Acetyl-L-glutamate 5-phosphate. ATP + N-Acetyl-L-glutamate <=> ADP + N-Acetyl-L-glutamate 5-phosphate (R02649, EC 2.7.2.8). Catalysed by acetylglutamate kinase: argB (N297_5503).
(3) N-Acetyl-L-glutamate 5-phosphate => N-Acetyl-L-glutamate 5-semialdehyde. N-Acetyl-L-glutamate 5-semialdehyde + Orthophosphate + NADP+ <=> N-Acetyl-L-glutamate 5-phosphate + NADPH + H+ (R03443, EC 1.2.1.38). Catalysed by N-acetyl-gamma-glutamyl-phosphate reductase: argC (N297_676).
(4) N-Acetyl-L-glutamate 5-semialdehyde => N-Acetylornithine. N-Acetylornithine + 2-Oxoglutarate <=> N-Acetyl-L-glutamate 5-semialdehyde + L-Glutamate (R02283, EC 2.6.1.11). Catalysed by acetylornithine/N-succinyldiaminopimelate aminotransferase: N297_543.
(5) N-Acetylornithine => L-Ornithine. N-Acetylornithine + H2O <=> Acetate + L-Ornithine (R00669, EC 3.5.1.16). Catalysed by acetylornithine deacetylase: argE (N297_5383), argE (N297_5574). Alternatively: N-Acetylornithine + L-Glutamate <=> L-Ornithine + N-Acetyl-L-glutamate (R02282, EC 2.3.1.35). Catalysed by glutamate N-acetyltransferase / amino-acid N-acetyltransferase: argJ.

[Leucine biosynthesis, 2-oxoisovalerate => 2-oxoisocaproate (module M00432, complete in this genome)]
(1) 3-Methyl-2-oxobutanoic acid + Acetyl-CoA => alpha-Isopropylmalate. alpha-Isopropylmalate + CoA <=> Acetyl-CoA + 3-Methyl-2-oxobutanoic acid + H2O (R01213, EC 2.3.3.13). Catalysed by 2-isopropylmalate synthase: leuA (N297_3917).
(2) alpha-Isopropylmalate => (2R,3S)-3-Isopropylmalate. alpha-Isopropylmalate <=> 2-Isopropylmaleate + H2O (R03968, EC 4.2.1.33). Catalysed by 3-isopropylmalate/(R)-2-methylmalate dehydratase large subunit: leuC (N297_3230); 3-isopropylmalate/(R)-2-methylmalate dehydratase small subunit: leuD (N297_3229). Then: (2R,3S)-3-Isopropylmalate <=> 2-Isopropylmaleate + H2O (R04001, EC 4.2.1.33). Catalysed by 3-isopropylmalate/(R)-2-methylmalate dehydratase large subunit: leuC; 3-isopropylmalate/(R)-2-methylmalate dehydratase small subunit: leuD.
(3) (2R,3S)-3-Isopropylmalate => 4-Methyl-2-oxopentanoate. (2R,3S)-3-Isopropylmalate + NAD+ <=> (2S)-2-Isopropyl-3-oxosuccinate + NADH + H+ (R04426, EC 1.1.1.85). Catalysed by 3-isopropylmalate dehydrogenase: leuB (N297_3227). Then: 4-Methyl-2-oxopentanoate + CO2 <=> (2S)-2-Isopropyl-3-oxosuccinate (R01652). Non-enzymatic.

[Ectoine biosynthesis, aspartate => ectoine (module M00033, partly present)]
(1) L-Aspartate => 4-Phospho-L-aspartate. ATP + L-Aspartate <=> ADP + 4-Phospho-L-aspartate (R00480, EC 2.7.2.4). Catalysed by aspartate kinase: N297_932.
(2) 4-Phospho-L-aspartate => L-Aspartate 4-semialdehyde. L-Aspartate 4-semialdehyde + Orthophosphate + NADP+ <=> 4-Phospho-L-aspartate + NADPH + H+ (R02291, EC 1.2.1.11). Catalysed by aspartate-semialdehyde dehydrogenase: asd (N297_3226).
(3) L-Aspartate 4-semialdehyde => L-2,4-Diaminobutanoate. L-Glutamate + L-Aspartate 4-semialdehyde <=> 2-Oxoglutarate + L-2,4-Diaminobutanoate (R06977, EC 2.6.1.76). Catalysed by diaminobutyrate-2-oxoglutarate transaminase: N297_2485.
(4) L-2,4-Diaminobutanoate => N(gamma)-Acetyldiaminobutyrate. Reaction R06978. No gene is listed for this step.
(5) N(gamma)-Acetyldiaminobutyrate => Ectoine. Reaction R06979. No gene is listed for this step.

[Isoleucine biosynthesis, pyruvate => 2-oxobutanoate (module M00535, partly present)]
(1) Pyruvate => (R)-2-Methylmalate. Reaction R07399. No gene is listed for this step.
(2) (R)-2-Methylmalate => 2-Methylmaleate. (R)-2-Methylmalate <=> 2-Methylmaleate + H2O (R03896, EC 4.2.1.35). Catalysed by 3-isopropylmalate/(R)-2-methylmalate dehydratase large subunit: leuC; 3-isopropylmalate/(R)-2-methylmalate dehydratase small subunit: leuD.
(3) 2-Methylmaleate => D-erythro-3-Methylmalate. 2-Methylmaleate + H2O <=> D-erythro-3-Methylmalate (R03898, EC 4.2.1.35). Catalysed by 3-isopropylmalate/(R)-2-methylmalate dehydratase large subunit: leuC; 3-isopropylmalate/(R)-2-methylmalate dehydratase small subunit: leuD.
(4) D-erythro-3-Methylmalate => 2-Oxobutanoate. 2-Oxobutanoate + CO2 + NADH + H+ <=> D-erythro-3-Methylmalate + NAD+ (R00994, EC 1.1.1.85). Catalysed by 3-isopropylmalate dehydrogenase: leuB.

[Further reactions]
- 2-Oxoglutarate <=> L-Glutamate. L-Alanine + 2-Oxoglutarate <=> Pyruvate + L-Glutamate (R00258, EC 2.6.1.2). Catalysed by alanine-synthesizing transaminase: N297_2930.
- Links 2-Oxoglutarate + L-Phenylalanine and L-Glutamate + Phenylpyruvate. L-Phenylalanine + 2-Oxoglutarate <=> Phenylpyruvate + L-Glutamate (R00694, EC 2.6.1.1). Catalysed by aspartate aminotransferase: N297_898.
- Links 2-Oxoglutarate + L-Tyrosine and L-Glutamate + 3-(4-Hydroxyphenyl)pyruvate. L-Tyrosine + 2-Oxoglutarate <=> 3-(4-Hydroxyphenyl)pyruvate + L-Glutamate (R00734, EC 2.6.1.1). Catalysed by aspartate aminotransferase: N297_898.
- 2-Oxoglutarate => Succinyl-CoA. 2-Oxoglutarate + CoA + NAD+ <=> Succinyl-CoA + CO2 + NADH + H+ (R08549, EC 1.2.1.105). Catalysed by 2-oxoglutarate dehydrogenase E1 component: sucA (N297_1630); dihydrolipoyl dehydrogenase: lpdA (N297_1632), lpdA (N297_2323), lpdA (N297_4998); 2-oxoglutarate dehydrogenase E2 component (dihydrolipoamide succinyltransferase): sucB (N297_1631).
- 2-Oxoadipate => Glutaryl-CoA. 2-Oxoadipate + CoA + NAD+ <=> Glutaryl-CoA + CO2 + NADH + H+ (R01933, EC 1.2.1.-). Catalysed by dihydrolipoyl dehydrogenase: lpdA; 2-oxoglutarate dehydrogenase E2 component (dihydrolipoamide succinyltransferase): sucB.
- 2-Oxoadipate <=> L-2-Aminoadipate. L-2-Aminoadipate + 2-Oxoglutarate <=> 2-Oxoadipate + L-Glutamate (R01939, EC 2.6.1.39). Catalysed by 2-aminoadipate transaminase: N297_1700.
- Pyruvate => Acetyl-CoA. Pyruvate + CoA + NAD+ <=> Acetyl-CoA + CO2 + NADH + H+ (R00209, EC 1.2.1.104). Catalysed by pyruvate dehydrogenase E1 component: aceE (N297_5188); dihydrolipoyl dehydrogenase: lpdA; pyruvate dehydrogenase E2 component (dihydrolipoyllysine-residue acetyltransferase): acoC (N297_4284), aceF (N297_5189).
- 3-Methyl-2-oxobutanoic acid => 2-Methylpropanoyl-CoA. 3-Methyl-2-oxobutanoic acid + CoA + NAD+ <=> 2-Methylpropanoyl-CoA + CO2 + NADH + H+ (R01210, EC 1.2.1.25). Catalysed by 2-oxoisovalerate dehydrogenase E1 component subunit alpha: bkdA1 (N297_2320), pdhA (N297_3539); 2-oxoisovalerate dehydrogenase E1 component subunit beta: bkdA2 (N297_2321), N297_3538; dihydrolipoyl dehydrogenase: lpdA; 2-oxoisovalerate dehydrogenase E2 component (dihydrolipoyl transacylase): bkdB (N297_2322), N297_3536.
- 2-Oxobutanoate <=> (S)-2-Aminobutanoate. (S)-2-Aminobutanoate + 2-Oxoglutarate <=> 2-Oxobutanoate + L-Glutamate (R10991, EC 2.6.1.42). Catalysed by branched-chain amino acid aminotransferase: ilvE.
- (S)-3-Methyl-2-oxopentanoic acid => (S)-2-Methylbutanoyl-CoA. (S)-3-Methyl-2-oxopentanoic acid + CoA + NAD+ <=> (S)-2-Methylbutanoyl-CoA + CO2 + NADH + H+ (R03171, EC 1.2.1.25). Catalysed by 2-oxoisovalerate dehydrogenase E1 component subunit alpha: bkdA1, pdhA; 2-oxoisovalerate dehydrogenase E1 component subunit beta: bkdA2, N297_3538; dihydrolipoyl dehydrogenase: lpdA; 2-oxoisovalerate dehydrogenase E2 component (dihydrolipoyl transacylase): bkdB, N297_3536.
- Oxaloacetate <=> L-Aspartate. L-Aspartate + 2-Oxoglutarate <=> Oxaloacetate + L-Glutamate (R00355, EC 2.6.1.1). Catalysed by aspartate aminotransferase: N297_898.
- alpha-Isopropylmalate => (2R,3S)-3-Isopropylmalate. (2R,3S)-3-Isopropylmalate <=> alpha-Isopropylmalate (R10170, EC 4.2.1.33). Catalysed by 3-isopropylmalate/(R)-2-methylmalate dehydratase large subunit: leuC; 3-isopropylmalate/(R)-2-methylmalate dehydratase small subunit: leuD.
- (2R,3S)-3-Isopropylmalate => 4-Methyl-2-oxopentanoate. (2R,3S)-3-Isopropylmalate + NAD+ <=> 4-Methyl-2-oxopentanoate + CO2 + NADH + H+ (R10052, EC 1.1.1.85). Catalysed by 3-isopropylmalate dehydrogenase: leuB.
- 4-Methyl-2-oxopentanoate <=> L-Leucine. L-Leucine + 2-Oxoglutarate <=> 4-Methyl-2-oxopentanoate + L-Glutamate (R01090, EC 2.6.1.42). Catalysed by branched-chain amino acid aminotransferase: ilvE.
- 4-Methyl-2-oxopentanoate => 3-Methylbutanoyl-CoA. 4-Methyl-2-oxopentanoate + CoA + NAD+ <=> 3-Methylbutanoyl-CoA + CO2 + NADH + H+ (R01651, EC 1.2.1.25). Catalysed by 2-oxoisovalerate dehydrogenase E1 component subunit alpha: bkdA1, pdhA; 2-oxoisovalerate dehydrogenase E1 component subunit beta: bkdA2, N297_3538; dihydrolipoyl dehydrogenase: lpdA; 2-oxoisovalerate dehydrogenase E2 component (dihydrolipoyl transacylase): bkdB, N297_3536.
- L-Alanine <=> Pyruvate. L-Alanine + Glyoxylate <=> Pyruvate + Glycine (R00369, EC 2.6.1.-). Catalysed by 2-aminoadipate transaminase: N297_1700.
- 2-(2'-Methylthio)ethylmalic acid <=> 3-(2'-Methylthio)ethylmalic acid (R08620, EC 4.2.1.170). Catalysed by 3-isopropylmalate/(R)-2-methylmalate dehydratase large subunit: leuC.
- Links 2-Oxo-5-methylthiopentanoic acid and Homomethionine. 2-Oxo-5-methylthiopentanoic acid + L-Amino acid <=> Homomethionine + 2-Oxo acid (R08622, EC 2.6.1.-). Catalysed by branched-chain amino acid aminotransferase: ilvE.
- 2-(3'-Methylthio)propylmalic acid <=> 3-(3'-Methylthio)propylmalic acid (R08624, EC 4.2.1.170). Catalysed by 3-isopropylmalate/(R)-2-methylmalate dehydratase large subunit: leuC.
- Links 2-Oxo-6-methylthiohexanoic acid and Dihomomethionine. 2-Oxo-6-methylthiohexanoic acid + L-Amino acid <=> Dihomomethionine + 2-Oxo acid (R08626, EC 2.6.1.-). Catalysed by branched-chain amino acid aminotransferase: ilvE.
- 2-(4'-Methylthio)butylmalic acid <=> 3-(4'-Methylthio)butylmalic acid (R08628, EC 4.2.1.170). Catalysed by 3-isopropylmalate/(R)-2-methylmalate dehydratase large subunit: leuC.
- 2-(5'-Methylthio)pentylmalic acid <=> 3-(5'-Methylthio)pentylmalic acid (R08634, EC 4.2.1.170). Catalysed by 3-isopropylmalate/(R)-2-methylmalate dehydratase large subunit: leuC.
- 2-(6'-Methylthio)hexylmalic acid <=> 3-(6'-Methylthio)hexylmalic acid (R08641, EC 4.2.1.170). Catalysed by 3-isopropylmalate/(R)-2-methylmalate dehydratase large subunit: leuC.
- 2-(7'-Methylthio)heptylmalic acid <=> 3-(7'-Methylthio)heptylmalic acid (R08645, EC 4.2.1.170). Catalysed by 3-isopropylmalate/(R)-2-methylmalate dehydratase large subunit: leuC.

[Modules complete in this genome]
- Valine/isoleucine biosynthesis, pyruvate => valine / 2-oxobutanoate => isoleucine (M00019)
- Ornithine biosynthesis, glutamate => ornithine (M00028)
- Citrate cycle, first carbon oxidation, oxaloacetate => 2-oxoglutarate (M00010)
- Citrate cycle, second carbon oxidation, 2-oxoglutarate => oxaloacetate (M00011)
- Leucine biosynthesis, 2-oxoisovalerate => 2-oxoisocaproate (M00432)
- Pyruvate oxidation, pyruvate => acetyl-CoA (M00307)
